One subsystem of BPE_RA10 (Devlin-Moyer/macaw), a genome-scale metabolic model of an organism or community that the file does not name: 4 reactions and 6 genes.

1. carbamoyl phosphate synthase;carbamoyl-phosphate synthetase;glutamine-dependent carbamoyl-phosphate synthase;carbamoyl-phosphate synthase (glutamine-hydrolysing);carbamoyl phosphate synthetase, EC 6.3.5.5
   2 ATP + L-glutamine + hydrogencarbonate + H2O → 2 ADP + carbamoyl phosphate + L-glutamate + 2 H+ + phosphate  (system)
   Genes: BP1452 or BP1453

2. aspartate carbamoyltransferase;aspartate transcarbamylase, EC 2.1.3.2
   carbamoyl phosphate + L-aspartate ⇌ N-carbamoyl-L-aspartate + H+ + phosphate  (system)
   Genes: BP0321 or BP2562

3. dihydrooratase;dihydroorotase, EC 3.5.2.3
   (S)-dihydroorotate + H2O ⇌ N-carbamoyl-L-aspartate + H+  (system)
   Genes: BP3035

4. orotate phosphoribosyltransferase, EC 2.4.2.10
   orotidine 5'-phosphate + diphosphate ⇌ orotate + 5-phospho-alpha-D-ribose 1-diphosphate  (system)
   Genes: BP0370

Genes: BP1452, BP1453, BP0321, BP2562, BP3035, BP0370

Subsystem: UMP biosynthesis III